Pathway: Biosynthesis of secondary metabolites - Streptomyces sp. BRB040 (part 1 of 2)
KEGG pathway stbr01110
Organism: Streptomyces sp. BRB040 (Prokaryotes > Bacteria > Actinomycetota > Streptomyces)
Genes are placed on KEGG's reference pathway by orthology. The organism may not use every step.
Only part of this genome's gene assignments is listed here.
Class: Pathway map

[Valine/isoleucine biosynthesis, pyruvate => valine / 2-oxobutanoate => isoleucine (module M00019, complete in this genome)]
Step 1: Pyruvate <=> (S)-2-Acetolactate. (S)-2-Acetolactate + CO2 <=> 2 Pyruvate (R00226, EC 2.2.1.6). Catalysed by acetolactate synthase I/III small subunit: ilvN (ABDE16_10370).
Step 2: (S)-2-Acetolactate <=> 3-Hydroxy-3-methyl-2-oxobutanoic acid (R05071, EC 1.1.1.86). Catalysed by ketol-acid reductoisomerase: ilvC (ABDE16_10365).
Step 3: 3-Hydroxy-3-methyl-2-oxobutanoic acid <=> (R)-2,3-Dihydroxy-3-methylbutanoate. (R)-2,3-Dihydroxy-3-methylbutanoate + NADP+ <=> 3-Hydroxy-3-methyl-2-oxobutanoic acid + NADPH + H+ (R04440, EC 1.1.1.86). Catalysed by ketol-acid reductoisomerase: ilvC.
* Alternative to steps 2-3: (S)-2-Acetolactate => (R)-2,3-Dihydroxy-3-methylbutanoate. (R)-2,3-Dihydroxy-3-methylbutanoate + NADP+ <=> (S)-2-Acetolactate + NADPH + H+ (R04439, EC 1.1.1.86). Catalysed by ketol-acid reductoisomerase: ilvC.
Step 4: (R)-2,3-Dihydroxy-3-methylbutanoate <=> 3-Methyl-2-oxobutanoic acid. (R)-2,3-Dihydroxy-3-methylbutanoate <=> 3-Methyl-2-oxobutanoic acid + H2O (R04441, EC 4.2.1.9). Catalysed by dihydroxy-acid dehydratase: ilvD (ABDE16_16275).
Step 5: 3-Methyl-2-oxobutanoic acid <=> L-Valine. Reaction R01214.
Step 6: New starting compound: 2-Oxobutanoate <=> (S)-2-Aceto-2-hydroxybutanoate. Pyruvate + 2-Oxobutanoate <=> (S)-2-Aceto-2-hydroxybutanoate + CO2 (R08648, EC 2.2.1.6). Catalysed by acetolactate synthase I/III small subunit: ilvN.
Step 7: (S)-2-Aceto-2-hydroxybutanoate <=> (R)-3-Hydroxy-3-methyl-2-oxopentanoate (R05069, EC 1.1.1.86). Catalysed by ketol-acid reductoisomerase: ilvC.
Step 8: (R)-3-Hydroxy-3-methyl-2-oxopentanoate <=> (R)-2,3-Dihydroxy-3-methylpentanoate. (R)-2,3-Dihydroxy-3-methylpentanoate + NADP+ <=> (R)-3-Hydroxy-3-methyl-2-oxopentanoate + NADPH + H+ (R05068, EC 1.1.1.86). Catalysed by ketol-acid reductoisomerase: ilvC.
Step 9: (R)-2,3-Dihydroxy-3-methylpentanoate <=> (S)-3-Methyl-2-oxopentanoic acid. (R)-2,3-Dihydroxy-3-methylpentanoate <=> (S)-3-Methyl-2-oxopentanoic acid + H2O (R05070, EC 4.2.1.9). Catalysed by dihydroxy-acid dehydratase: ilvD.
Step 10: (S)-3-Methyl-2-oxopentanoic acid <=> L-Isoleucine. Reaction R02199.

[Histidine biosynthesis, PRPP => histidine (module M00026, complete in this genome)]
Step 1: 5-Phospho-alpha-D-ribose 1-diphosphate <=> 1-(5-Phospho-D-ribosyl)-ATP. 1-(5-Phospho-D-ribosyl)-ATP + Diphosphate <=> ATP + 5-Phospho-alpha-D-ribose 1-diphosphate (R01071, EC 2.4.2.17). Catalysed by ATP phosphoribosyltransferase: hisG (ABDE16_30885).
Step 2: 1-(5-Phospho-D-ribosyl)-ATP <=> Phosphoribosyl-AMP. Reaction R04035.
Step 3: Phosphoribosyl-AMP <=> 5-(5-Phospho-D-ribosylaminoformimino)-1-(5-phosphoribosyl)-imidazole-4-carboxamide. Phosphoribosyl-AMP + H2O <=> 5-(5-Phospho-D-ribosylaminoformimino)-1-(5-phosphoribosyl)-imidazole-4-carboxamide (R04037, EC 3.5.4.19). Catalysed by phosphoribosyl-AMP cyclohydrolase: hisI (ABDE16_26935).
Step 4: 5-(5-Phospho-D-ribosylaminoformimino)-1-(5-phosphoribosyl)-imidazole-4-carboxamide <=> N-(5'-Phospho-D-1'-ribulosylformimino)-5-amino-1-(5''-phospho-D-ribosyl)-4-imidazolecarboxamide. Reaction R04640.
Step 5: N-(5'-Phospho-D-1'-ribulosylformimino)-5-amino-1-(5''-phospho-D-ribosyl)-4-imidazolecarboxamide <=> D-erythro-1-(Imidazol-4-yl)glycerol 3-phosphate. N-(5'-Phospho-D-1'-ribulosylformimino)-5-amino-1-(5''-phospho-D-ribosyl)-4-imidazolecarboxamide + L-Glutamine <=> D-erythro-1-(Imidazol-4-yl)glycerol 3-phosphate + 1-(5'-Phosphoribosyl)-5-amino-4-imidazolecarboxamide + L-Glutamate (R04558, EC 4.3.2.10). Catalysed by imidazole glycerol-phosphate synthase subunit HisF: hisF (ABDE16_26910); imidazole glycerol-phosphate synthase subunit HisH: hisH (ABDE16_26895).
Step 6: D-erythro-1-(Imidazol-4-yl)glycerol 3-phosphate <=> 3-(Imidazol-4-yl)-2-oxopropyl phosphate. Reaction R03457.
Step 7: 3-(Imidazol-4-yl)-2-oxopropyl phosphate <=> L-Histidinol phosphate. Reaction R03243.
Step 8: L-Histidinol phosphate <=> L-Histidinol. L-Histidinol phosphate + H2O <=> L-Histidinol + Orthophosphate (R03013, EC 3.1.3.15). Catalysed by histidinol-phosphatase: hisN (ABDE16_12270).
Step 9: L-Histidinol <=> L-Histidinal. L-Histidinol + NAD+ <=> L-Histidinal + NADH + H+ (R03012, EC 1.1.1.23). Catalysed by histidinol dehydrogenase: hisD (ABDE16_26875).
Step 10: L-Histidinal <=> L-Histidine. L-Histidinal + H2O + NAD+ <=> L-Histidine + NADH + H+ (R01163, EC 1.1.1.23). Catalysed by histidinol dehydrogenase: hisD.

[C5 isoprenoid biosynthesis, non-mevalonate pathway (module M00096, complete in this genome)]
Step 1: D-Glyceraldehyde 3-phosphate + Pyruvate <=> 1-Deoxy-D-xylulose 5-phosphate. Pyruvate + D-Glyceraldehyde 3-phosphate <=> 1-Deoxy-D-xylulose 5-phosphate + CO2 (R05636, EC 2.2.1.7). Catalysed by 1-deoxy-D-xylulose-5-phosphate synthase: dxs (ABDE16_05175), dxs (ABDE16_08325).
Step 2: 1-Deoxy-D-xylulose 5-phosphate <=> 2-C-Methyl-D-erythritol 4-phosphate. 2-C-Methyl-D-erythritol 4-phosphate + NADP+ <=> 1-Deoxy-D-xylulose 5-phosphate + NADPH + H+ (R05688, EC 1.1.1.267). Catalysed by 1-deoxy-D-xylulose-5-phosphate reductoisomerase: dxr (ABDE16_12725).
Step 3: 2-C-Methyl-D-erythritol 4-phosphate <=> 4-(Cytidine 5'-diphospho)-2-C-methyl-D-erythritol. Reaction R05633.
Step 4: 4-(Cytidine 5'-diphospho)-2-C-methyl-D-erythritol <=> 2-Phospho-4-(cytidine 5'-diphospho)-2-C-methyl-D-erythritol. Reaction R05634.
Step 5: 2-Phospho-4-(cytidine 5'-diphospho)-2-C-methyl-D-erythritol <=> 2-C-Methyl-D-erythritol 2,4-cyclodiphosphate. 2-Phospho-4-(cytidine 5'-diphospho)-2-C-methyl-D-erythritol <=> 2-C-Methyl-D-erythritol 2,4-cyclodiphosphate + CMP (R05637, EC 4.6.1.12). Catalysed by 2-C-methyl-D-erythritol 2,4-cyclodiphosphate synthase: ispF (ABDE16_19860).
Step 6: 2-C-Methyl-D-erythritol 2,4-cyclodiphosphate <=> 1-Hydroxy-2-methyl-2-butenyl 4-diphosphate. 2-C-Methyl-D-erythritol 2,4-cyclodiphosphate + 2 Reduced ferredoxin <=> 1-Hydroxy-2-methyl-2-butenyl 4-diphosphate + H2O + 2 Oxidized ferredoxin (R08689, EC 1.17.7.1). Catalysed by (E)-4-hydroxy-3-methylbut-2-enyl-diphosphate synthase: ispG (ABDE16_05180), ispG (ABDE16_12715). Alternatively: 1-Hydroxy-2-methyl-2-butenyl 4-diphosphate + H2O + Oxidized flavodoxin <=> 2-C-Methyl-D-erythritol 2,4-cyclodiphosphate + Reduced flavodoxin (R10859, EC 1.17.7.3). Catalysed by (E)-4-hydroxy-3-methylbut-2-enyl-diphosphate synthase: ispG.
Step 7: 1-Hydroxy-2-methyl-2-butenyl 4-diphosphate <=> Isopentenyl diphosphate. Reaction R05884.
Step 8: Isopentenyl diphosphate <=> Dimethylallyl diphosphate (R01123, EC 5.3.3.2). Catalysed by isopentenyl-diphosphate Delta-isomerase: idi (ABDE16_05265).

[Ornithine-ammonia cycle (module M00978, complete in this genome)]
Step 1: Ammonia <=> L-Glutamine. ATP + L-Glutamate + Ammonia <=> ADP + Orthophosphate + L-Glutamine (R00253, EC 6.3.1.2). Catalysed by glutamine synthetase: glnA (ABDE16_25960).
Step 2: L-Glutamine <=> Carbamoyl phosphate. 2 ATP + L-Glutamine + HCO3- + H2O <=> 2 ADP + Orthophosphate + L-Glutamate + Carbamoyl phosphate (R00575, EC 6.3.5.5). Catalysed by carbamoyl-phosphate synthase large subunit: carB (ABDE16_30370); carbamoyl-phosphate synthase small subunit: carA (ABDE16_30365).
Step 3: Carbamoyl phosphate <=> L-Citrulline. Carbamoyl phosphate + L-Ornithine <=> Orthophosphate + L-Citrulline (R01398, EC 2.1.3.3). Catalysed by ornithine carbamoyltransferase: argF (ABDE16_08535).
Step 4: L-Citrulline <=> N-(L-Arginino)succinate. ATP + L-Citrulline + L-Aspartate <=> AMP + Diphosphate + N-(L-Arginino)succinate (R01954, EC 6.3.4.5). Catalysed by argininosuccinate synthase: argG (ABDE16_34190).
Step 5: N-(L-Arginino)succinate <=> L-Arginine. N-(L-Arginino)succinate <=> Fumarate + L-Arginine (R01086, EC 4.3.2.1). Catalysed by argininosuccinate lyase: argH (ABDE16_29900).
Step 6: L-Arginine <=> CO2 + Ammonia. L-Arginine + 2 H2O <=> L-Ornithine + CO2 + 2 Ammonia (R13308, EC 3.5.3.27). Catalysed by arginine dihydrolase: ddaH (ABDE16_33140).

[Heme biosynthesis, plants and bacteria, glutamate => heme (module M00121, complete in this genome)]
Step 1: L-Glutamate <=> L-Glutamyl-tRNA(Glu). tRNA(Glu) + L-Glutamate + ATP <=> L-Glutamyl-tRNA(Glu) + Diphosphate + AMP (R05578, EC 6.1.1.17). Catalysed by glutamyl-tRNA synthetase: gltX (ABDE16_10195).
Step 2: L-Glutamyl-tRNA(Glu) <=> (S)-4-Amino-5-oxopentanoate. Reaction R04109.
Step 3: (S)-4-Amino-5-oxopentanoate <=> 5-Aminolevulinate. Reaction R02272.
Step 4: 5-Aminolevulinate <=> Porphobilinogen. 2 5-Aminolevulinate <=> Porphobilinogen + 2 H2O (R00036, EC 4.2.1.24). Catalysed by porphobilinogen synthase: hemB (ABDE16_16105).
Step 5: Porphobilinogen <=> Hydroxymethylbilane. 4 Porphobilinogen + H2O <=> Hydroxymethylbilane + 4 Ammonia (R00084, EC 2.5.1.61). Catalysed by hydroxymethylbilane synthase: hemC (ABDE16_16145).
Step 6: Hydroxymethylbilane <=> Uroporphyrinogen III. Reaction R03165.
Step 7: Uroporphyrinogen III <=> Coproporphyrinogen III. Uroporphyrinogen III <=> Coproporphyrinogen III + 4 CO2 (R03197, EC 4.1.1.37). Catalysed by uroporphyrinogen decarboxylase: hemE (ABDE16_08245).
Step 8: Coproporphyrinogen III <=> Protoporphyrinogen IX. Reaction R03220 or R06895.
Step 9: Protoporphyrinogen IX <=> Protoporphyrin. Protoporphyrinogen IX + 3 Oxygen <=> Protoporphyrin + 3 Hydrogen peroxide (R03222, EC 1.3.3.4). Catalysed by protoporphyrinogen/coproporphyrinogen III oxidase: hemG (ABDE16_08190), hemG (ABDE16_20775).
Step 10: Protoporphyrin <=> Heme. Reaction R00310.

[Pantothenate biosynthesis, valine/L-aspartate => pantothenate (module M00119, complete in this genome)]
Step 1: L-Valine <=> 3-Methyl-2-oxobutanoic acid. Reaction R01214.
Step 2: 3-Methyl-2-oxobutanoic acid <=> 2-Dehydropantoate. 5,10-Methylenetetrahydrofolate + 3-Methyl-2-oxobutanoic acid + H2O <=> Tetrahydrofolate + 2-Dehydropantoate (R01226, EC 2.1.2.11). Catalysed by 3-methyl-2-oxobutanoate hydroxymethyltransferase: panB (ABDE16_25915).
Step 3: 2-Dehydropantoate <=> (R)-Pantoate. Reaction R02472.
Step 4: New starting compound: L-Aspartate <=> beta-Alanine. L-Aspartate <=> beta-Alanine + CO2 (R00489, EC 4.1.1.11). Catalysed by aspartate 1-decarboxylase: panD (ABDE16_02485), panD (ABDE16_07615).
Step 5: (R)-Pantoate + beta-Alanine <=> Pantothenate. ATP + (R)-Pantoate + beta-Alanine <=> AMP + Diphosphate + Pantothenate (R02473, EC 6.3.2.1). Catalysed by pantoate--beta-alanine ligase: panC (ABDE16_16465).

[Leucine biosynthesis, 2-oxoisovalerate => 2-oxoisocaproate (module M00432, complete in this genome)]
Step 1: 3-Methyl-2-oxobutanoic acid + Acetyl-CoA <=> alpha-Isopropylmalate. alpha-Isopropylmalate + CoA <=> Acetyl-CoA + 3-Methyl-2-oxobutanoic acid + H2O (R01213, EC 2.3.3.13). Catalysed by 2-isopropylmalate synthase: cimA (ABDE16_10290), leuA (ABDE16_24505).
Step 2: alpha-Isopropylmalate <=> (2R,3S)-3-Isopropylmalate. alpha-Isopropylmalate <=> 2-Isopropylmaleate + H2O (R03968, EC 4.2.1.33). Catalysed by 3-isopropylmalate/(R)-2-methylmalate dehydratase large subunit: leuC (ABDE16_10140); 3-isopropylmalate/(R)-2-methylmalate dehydratase small subunit: leuD (ABDE16_10135). Then: (2R,3S)-3-Isopropylmalate <=> 2-Isopropylmaleate + H2O (R04001, EC 4.2.1.33). Catalysed by 3-isopropylmalate/(R)-2-methylmalate dehydratase large subunit: leuC; 3-isopropylmalate/(R)-2-methylmalate dehydratase small subunit: leuD.
Step 3: (2R,3S)-3-Isopropylmalate => 4-Methyl-2-oxopentanoate. Reaction R04426 then R01652.

[Shikimate pathway, phosphoenolpyruvate + erythrose-4P => chorismate (module M00022, partly present)]
Step 1: Phosphoenolpyruvate + D-Erythrose 4-phosphate <=> 2-Dehydro-3-deoxy-D-arabino-heptonate 7-phosphate. Phosphoenolpyruvate + D-Erythrose 4-phosphate + H2O <=> 2-Dehydro-3-deoxy-D-arabino-heptonate 7-phosphate + Orthophosphate (R01826, EC 2.5.1.54). Catalysed by 3-deoxy-7-phosphoheptulonate synthase: ABDE16_11695.
Step 2: 2-Dehydro-3-deoxy-D-arabino-heptonate 7-phosphate <=> 3-Dehydroquinate. 2-Dehydro-3-deoxy-D-arabino-heptonate 7-phosphate <=> 3-Dehydroquinate + Orthophosphate (R03083, EC 4.2.3.4). Catalysed by 3-dehydroquinate synthase: aroB (ABDE16_30315).
Step 3: 3-Dehydroquinate <=> 3-Dehydroshikimate. 3-Dehydroquinate <=> 3-Dehydroshikimate + H2O (R03084, EC 4.2.1.10). Catalysed by 3-dehydroquinate dehydratase II: aroQ (ABDE16_27335).
Step 4: 3-Dehydroshikimate <=> Shikimate. Reaction R02413.
Step 5: Shikimate <=> Shikimate 3-phosphate. Reaction R02412.
Step 6: Shikimate 3-phosphate <=> 5-O-(1-Carboxyvinyl)-3-phosphoshikimate. Phosphoenolpyruvate + Shikimate 3-phosphate <=> Orthophosphate + 5-O-(1-Carboxyvinyl)-3-phosphoshikimate (R03460, EC 2.5.1.19). Catalysed by 3-phosphoshikimate 1-carboxyvinyltransferase: aroA (ABDE16_12250).
Step 7: 5-O-(1-Carboxyvinyl)-3-phosphoshikimate <=> Chorismate. 5-O-(1-Carboxyvinyl)-3-phosphoshikimate <=> Chorismate + Orthophosphate (R01714, EC 4.2.3.5). Catalysed by chorismate synthase: aroC (ABDE16_30305).

[Trehalose biosynthesis, D-glucose-1P => trehalose (module M00565, partly present)]
Step 1: D-Glucose 1-phosphate <=> ADP-glucose. ATP + D-Glucose 1-phosphate <=> Diphosphate + ADP-glucose (R00948, EC 2.7.7.27). Catalysed by glucose-1-phosphate adenylyltransferase: glgC (ABDE16_02440).
Step 2: ADP-glucose <=> Amylose. Reaction R02421.
Step 3: Amylose <=> Starch (R02110, EC 2.4.1.18). Catalysed by 1,4-alpha-glucan branching enzyme: glgB (ABDE16_11180), glgB (ABDE16_35260).
Step 4: Starch <=> Maltodextrin. Starch + n H2O <=> (n+1) Maltodextrin (R11261, EC 3.2.1.68). Catalysed by isoamylase: glgX (ABDE16_07960), glgX (ABDE16_11100), glgX (ABDE16_35290).
Step 5: Maltodextrin <=> 1-alpha-D-[(1->4)-alpha-D-Glucosyl](n-1)-alpha-D-glucopyranoside (R01824, EC 5.4.99.15). Catalysed by (1->4)-alpha-D-glucan 1-alpha-D-glucosylmutase: treY (ABDE16_07965).
Step 6: 1-alpha-D-[(1->4)-alpha-D-Glucosyl](n-1)-alpha-D-glucopyranoside <=> alpha,alpha-Trehalose. 1-alpha-D-[(1->4)-alpha-D-Glucosyl](n-1)-alpha-D-glucopyranoside + H2O <=> alpha,alpha-Trehalose + Maltodextrin (R11256, EC 3.2.1.141). Catalysed by maltooligosyltrehalose trehalohydrolase: treZ (ABDE16_08010).

[Siroheme biosynthesis, glutamyl-tRNA => siroheme (module M00846, partly present)]
Step 1: L-Glutamyl-tRNA(Glu) <=> (S)-4-Amino-5-oxopentanoate. Reaction R04109.
Step 2: (S)-4-Amino-5-oxopentanoate <=> 5-Aminolevulinate. Reaction R02272.
Step 3: 5-Aminolevulinate <=> Porphobilinogen. Reaction R00036 (hemB), as in step 4 of module M00121.
Step 4: Porphobilinogen <=> Hydroxymethylbilane. Reaction R00084 (hemC), as in step 5 of module M00121.
Step 5: Hydroxymethylbilane <=> Uroporphyrinogen III. Reaction R03165.
Step 6: Uroporphyrinogen III <=> Precorrin 2. 2 S-Adenosyl-L-methionine + Uroporphyrinogen III <=> 2 S-Adenosyl-L-homocysteine + Precorrin 2 (R03194, EC 2.1.1.107). Catalysed by uroporphyrin-III C-methyltransferase / precorrin-2 dehydrogenase / sirohydrochlorin ferrochelatase: cobA (ABDE16_29985).
Step 7: Precorrin 2 <=> Sirohydrochlorin. Precorrin 2 + NAD+ <=> Sirohydrochlorin + NADH + H+ (R03947, EC 1.3.1.76). Catalysed by uroporphyrin-III C-methyltransferase / precorrin-2 dehydrogenase / sirohydrochlorin ferrochelatase: cobA.
Step 8: Sirohydrochlorin <=> Siroheme. Siroheme + 2 H+ <=> Fe2+ + Sirohydrochlorin (R02864, EC 4.99.1.4). Catalysed by uroporphyrin-III C-methyltransferase / precorrin-2 dehydrogenase / sirohydrochlorin ferrochelatase: cobA.

[Ergothioneine biosynthesis, bacteria, histidine => ergothioneine (module M01062, partly present)]
Step 1: L-Glutamate + L-Cysteine => gamma-L-Glutamyl-L-cysteine. ATP + L-Glutamate + L-Cysteine <=> ADP + Orthophosphate + gamma-L-Glutamyl-L-cysteine (R00894, EC 6.3.2.2). Catalysed by glutamate---cysteine ligase: egtA (ABDE16_04455).
Step 2: New starting compound: L-Histidine => Hercynine. L-Histidine + 3 S-Adenosyl-L-methionine + H+ <=> Hercynine + 3 S-Adenosyl-L-homocysteine (R01169, EC 2.1.1.44). Catalysed by L-histidine Nalpha-methyltransferase: egtD (ABDE16_04470).
Step 3: gamma-L-Glutamyl-L-cysteine + Hercynine => gamma-L-Glutamyl-S-(hercyn-2-yl)-L-cysteine S-oxide. Hercynine + gamma-L-Glutamyl-L-cysteine + Oxygen <=> gamma-L-Glutamyl-S-(hercyn-2-yl)-L-cysteine S-oxide + H2O (R11013, EC 1.14.99.50). Catalysed by gamma-glutamyl hercynylcysteine S-oxide synthase: egtB (ABDE16_04460).
Step 4: gamma-L-Glutamyl-S-(hercyn-2-yl)-L-cysteine S-oxide => S-(Hercyn-2-yl)-L-cysteine S-oxide. gamma-L-Glutamyl-S-(hercyn-2-yl)-L-cysteine S-oxide + H2O <=> S-(Hercyn-2-yl)-L-cysteine S-oxide + L-Glutamate (R11021, EC 3.5.1.118). Catalysed by gamma-glutamyl hercynylcysteine S-oxide hydrolase: egtC (ABDE16_04465).
Step 5: S-(Hercyn-2-yl)-L-cysteine S-oxide => Ergothioneine. Reaction R11023.

[Phenylalanine biosynthesis, chorismate => phenylpyruvate => phenylalanine (module M00024, partly present)]
Step 1: Chorismate <=> Prephenate (R01715, EC 5.4.99.5). Catalysed by chorismate mutase: aroH (ABDE16_28485).
Step 2: Prephenate <=> Phenylpyruvate. Prephenate <=> Phenylpyruvate + H2O + CO2 (R01373, EC 4.2.1.51). Catalysed by prephenate dehydratase: pheA (ABDE16_30500).
Step 3: Phenylpyruvate <=> L-Phenylalanine. Reaction R00694.

[Zeaxanthin biosynthesis, lycopene => beta-carotene => zeaxanthin (module M01045, partly present)]
Step 1: Lycopene <=> gamma-Carotene (R05341, EC 5.5.1.19). Catalysed by lycopene beta-cyclase: ABDE16_35540.
Step 2: gamma-Carotene <=> beta-Carotene (R03824, EC 5.5.1.19). Catalysed by lycopene beta-cyclase: ABDE16_35540.
Step 3: beta-Carotene <=> beta-Cryptoxanthin. Reaction R07558.
Step 4: beta-Cryptoxanthin <=> Zeaxanthin. Reaction R07559.

[Further reactions]
* 7,9,12-Octaketide intermediate 1 <=> 7,9,12-Octaketide intermediate 2. 7,9,12-Octaketide intermediate 1 + NADPH + H+ <=> 7,9,12-Octaketide intermediate 2 + NADP+ (R09262, EC 1.1.1.-). Catalysed by ketoreductase: fabG (ABDE16_10425).
* 7,9,12-Octaketide intermediate 2 <=> 7,9,12-Octaketide intermediate 3. 7,9,12-Octaketide intermediate 2 <=> 7,9,12-Octaketide intermediate 3 + 2 H2O (R09265, EC 4.2.1.-). Catalysed by aromatase: ABDE16_10420.
* 18-Carbamoyl-3,5,7,9,11,13,15,17-octaoxooctadecanoyl-[acp] <=> C-9 Reduced nonaketamide. 18-Carbamoyl-3,5,7,9,11,13,15,17-octaoxooctadecanoyl-[acp] + NADPH + H+ <=> C-9 Reduced nonaketamide + NADP+ (R06642, EC 1.1.1.-). Catalysed by ketoreductase: fabG.
* 7,9,12-Decaketide intermediate 1 <=> 7,9,12-Decaketide intermediate 2. 7,9,12-Decaketide intermediate 1 + NADPH + H+ <=> 7,9,12-Decaketide intermediate 2 + NADP+ (R09263, EC 1.1.1.-). Catalysed by ketoreductase: fabG.
* 15-cis-Phytoene <=> all-trans-Phytofluene. 15-cis-Phytoene + Acceptor <=> all-trans-Phytofluene + Reduced acceptor (R09692, EC 1.3.99.28, 1.3.99.29, 1.3.99.31). Catalysed by phytoene desaturase: crtI (ABDE16_35545).
* all-trans-Phytofluene <=> all-trans-zeta-Carotene. all-trans-Phytofluene + Acceptor <=> all-trans-zeta-Carotene + Reduced acceptor (R04787, EC 1.3.99.28, 1.3.99.29, 1.3.99.31). Catalysed by phytoene desaturase: crtI.
* all-trans-zeta-Carotene <=> all-trans-Neurosporene. all-trans-zeta-Carotene + Reduced acceptor + Oxygen <=> all-trans-Neurosporene + 2 H2O + Acceptor (R04798, EC 1.3.99.26, 1.3.99.28, 1.3.99.31). Catalysed by phytoene desaturase: crtI.
* all-trans-Neurosporene <=> Lycopene. all-trans-Neurosporene + Reduced acceptor + Oxygen <=> Lycopene + Acceptor + 2 H2O (R04800, EC 1.3.99.26, 1.3.99.31). Catalysed by phytoene desaturase: crtI.
* Acetyl-CoA <=> Acetoacetyl-CoA. 2 Acetyl-CoA <=> CoA + Acetoacetyl-CoA (R00238, EC 2.3.1.9). Catalysed by acetyl-CoA C-acetyltransferase: ABDE16_05340.
* Hydrogen peroxide <=> Oxygen. 2 Hydrogen peroxide <=> Oxygen + 2 H2O (R00009, EC 1.11.1.6). Catalysed by catalase: catB (ABDE16_01585), ABDE16_36385.
* Glycine <=> Ammonia. Glycine + Tetrahydrofolate + NAD+ <=> 5,10-Methylenetetrahydrofolate + Ammonia + CO2 + NADH + H+ (R01221, EC 1.4.1.27). Catalysed by glycine cleavage system P protein (glycine dehydrogenase): gcvP (ABDE16_31180); dihydrolipoyl dehydrogenase: lpdA (ABDE16_08485), lpdA (ABDE16_26230); glycine cleavage system T protein (aminomethyltransferase): gcvT (ABDE16_11025); glycine cleavage system H protein: gcvH (ABDE16_11030).
* L-Proline <=> L-Prolyl-[pcp]. L-Proline + Peptidyl-carrier protein + ATP <=> L-Prolyl-[pcp] + AMP + Diphosphate (R06746, EC 6.2.1.53). Catalysed by L-proline---[L-prolyl-carrier protein] ligase: redM (ABDE16_09205); peptidyl carrier protein: ABDE16_09215.
* L-Prolyl-[pcp] <=> Pyrrole-2-carbonyl-[pcp]. L-Prolyl-[pcp] + 2 Electron-transferring flavoprotein <=> Pyrrole-2-carbonyl-[pcp] + 2 Reduced electron-transferring flavoprotein (R06747, EC 1.3.8.14). Catalysed by L-prolyl-PCP dehydrogenase: redW (ABDE16_09265).
* 4-Hydroxy-2,2'-bipyrrole-5-methanol <=> 4-Hydroxy-2,2'-bipyrrole-5-carbaldehyde. 4-Hydroxy-2,2'-bipyrrole-5-methanol + NADP+ <=> 4-Hydroxy-2,2'-bipyrrole-5-carbaldehyde + NADPH + H+ (R11668). Catalysed by 4-hydroxy-2,2'-bipyrrole-5-methanol dehydrogenase: ABDE16_09250.
* 4-Hydroxy-2,2'-bipyrrole-5-methanol <=> 4-Hydroxy-2,2'-bipyrrole-5-carbaldehyde. 4-Hydroxy-2,2'-bipyrrole-5-methanol + NAD+ <=> 4-Hydroxy-2,2'-bipyrrole-5-carbaldehyde + NADH + H+ (R11669). Catalysed by 4-hydroxy-2,2'-bipyrrole-5-methanol dehydrogenase: ABDE16_09250.
* Dodecanoic acid <=> 4-Keto-2-undecylpyrroline. Dodecanoic acid + Malonyl-CoA + Glycine <=> 4-Keto-2-undecylpyrroline + 2 H2O + 2 CO2 + CoA (R11664). Catalysed by polyketide synthase: ABDE16_09200.
* GTP <=> 2,5-Diamino-6-(5-phospho-D-ribosylamino)pyrimidin-4(3H)-one. GTP + 4 H2O <=> Formate + 2,5-Diamino-6-(5-phospho-D-ribosylamino)pyrimidin-4(3H)-one + 2 Orthophosphate (R00425, EC 3.5.4.25). Catalysed by GTP cyclohydrolase II: ribA (ABDE16_05655).
* 5-Amino-6-(1-D-ribitylamino)uracil + L-3,4-Dihydroxybutan-2-one 4-phosphate <=> 6,7-Dimethyl-8-(D-ribityl)lumazine. 5-Amino-6-(1-D-ribitylamino)uracil + L-3,4-Dihydroxybutan-2-one 4-phosphate <=> 6,7-Dimethyl-8-(D-ribityl)lumazine + 2 H2O + Orthophosphate (R04457, EC 2.5.1.78). Catalysed by 6,7-dimethyl-8-ribityllumazine synthase: ribH (ABDE16_30875).
* Demethylmenaquinol <=> Menaquinol. Demethylmenaquinol + S-Adenosyl-L-methionine <=> Menaquinol + S-Adenosyl-L-homocysteine (R09736, EC 2.1.1.163). Catalysed by demethylmenaquinone methyltransferase / 2-methoxy-6-polyprenyl-1,4-benzoquinol methylase: ABDE16_15580.
* 4-Hydroxybenzoate + all-trans-Polyprenyl diphosphate <=> 4-Hydroxy-3-polyprenylbenzoate. all-trans-Polyprenyl diphosphate + 4-Hydroxybenzoate <=> 4-Hydroxy-3-polyprenylbenzoate + Diphosphate (R05000, EC 2.5.1.39). Catalysed by 4-hydroxybenzoate polyprenyltransferase: mqnP (ABDE16_15855).
* 2-Methoxy-6-all-trans-polyprenyl-1,4-benzoquinol <=> 5-Methoxy-2-methyl-3-(all-trans-polyprenyl)benzene-1,4-diol. S-Adenosyl-L-methionine + 2-Methoxy-6-all-trans-polyprenyl-1,4-benzoquinol <=> S-Adenosyl-L-homocysteine + 5-Methoxy-2-methyl-3-(all-trans-polyprenyl)benzene-1,4-diol (R09737, EC 2.1.1.201). Catalysed by demethylmenaquinone methyltransferase / 2-methoxy-6-polyprenyl-1,4-benzoquinol methylase: ABDE16_15580.
* D-Fructose 6-phosphate <=> D-Mannose 6-phosphate. D-Mannose 6-phosphate <=> D-Fructose 6-phosphate (R00772, EC 5.3.1.8). Catalysed by mannose-6-phosphate isomerase: manA (ABDE16_21935).
* D-Mannose 6-phosphate <=> D-Mannose 1-phosphate (R01818, EC 5.4.2.8). Catalysed by phosphomannomutase: ABDE16_21920.
* Indoleglycerol phosphate <=> Indole. Indoleglycerol phosphate <=> Indole + D-Glyceraldehyde 3-phosphate (R02340, EC 4.2.1.20). Catalysed by tryptophan synthase alpha chain: trpA (ABDE16_03465), trpA (ABDE16_26970); tryptophan synthase beta chain: trpB (ABDE16_26965).
* L-Methionine <=> S-Adenosyl-L-methionine. Orthophosphate + Diphosphate + S-Adenosyl-L-methionine <=> ATP + L-Methionine + H2O (R00177, EC 2.5.1.6). Catalysed by S-adenosylmethionine synthetase: metK (ABDE16_30405).
* (2S,4S)-4-Hydroxy-2,3,4,5-tetrahydrodipicolinate <=> 2,3,4,5-Tetrahydrodipicolinate. 2,3,4,5-Tetrahydrodipicolinate + NAD+ + H2O <=> (2S,4S)-4-Hydroxy-2,3,4,5-tetrahydrodipicolinate + NADH + H+ (R04198, EC 1.17.1.8). Catalysed by 4-hydroxy-tetrahydrodipicolinate reductase: dapB (ABDE16_12500).
* (2S,4S)-4-Hydroxy-2,3,4,5-tetrahydrodipicolinate <=> 2,3,4,5-Tetrahydrodipicolinate. 2,3,4,5-Tetrahydrodipicolinate + NADP+ + H2O <=> (2S,4S)-4-Hydroxy-2,3,4,5-tetrahydrodipicolinate + NADPH + H+ (R04199, EC 1.17.1.8). Catalysed by 4-hydroxy-tetrahydrodipicolinate reductase: dapB.
* LL-2,6-Diaminoheptanedioate <=> meso-2,6-Diaminoheptanedioate (R02735, EC 5.1.1.7). Catalysed by diaminopimelate epimerase: dapF (ABDE16_09365).
* meso-2,6-Diaminoheptanedioate <=> L-Lysine. meso-2,6-Diaminoheptanedioate <=> L-Lysine + CO2 (R00451, EC 4.1.1.20). Catalysed by diaminopimelate decarboxylase: lysA (ABDE16_11595).
* Citrate <=> cis-Aconitate. Citrate <=> cis-Aconitate + H2O (R01325, EC 4.2.1.3). Catalysed by aconitate hydratase A / 2-methylisocitrate dehydratase: acnA (ABDE16_08425).
* cis-Aconitate <=> Isocitrate. Isocitrate <=> cis-Aconitate + H2O (R01900, EC 4.2.1.3). Catalysed by aconitate hydratase A / 2-methylisocitrate dehydratase: acnA.
* (S)-Malate <=> Glyoxylate. (S)-Malate + CoA <=> Acetyl-CoA + H2O + Glyoxylate (R00472, EC 2.3.3.9). Catalysed by malate synthase: aceB (ABDE16_07050).
* Chorismate <=> Anthranilate. Chorismate + Ammonia <=> Anthranilate + Pyruvate + H2O (R00985, EC 4.1.3.27). Catalysed by anthranilate synthase component I: ABDE16_26940.
* Chorismate <=> Anthranilate. Chorismate + L-Glutamine <=> Anthranilate + Pyruvate + L-Glutamate (R00986, EC 4.1.3.27). Catalysed by anthranilate synthase component I: ABDE16_26940.
